Glycerolipid metabolism in an organism or community that the file does not name
Subsystem of P1_G12 (Mvgnu/glyclact), a genome-scale metabolic model of an organism or community that the file does not name. It holds 3 reactions and 10 genes.
The model file names no subsystems; reactions are grouped by the subsystem or pathway that their identifiers have in BiGG, VMH, KEGG or MetaCyc, so a group may be only a fragment of its pathway.

1. Alcohol dehydrogenase  glycerol  NADP, EC 1.1.1.2, 1.1.1.21, 1.1.1.372, 1.1.1.72
   D-Glyceraldehyde + H+ + NADPH ⇌ Glycerol + NADP+  (cytosol)
   Genes: KJGGLKMO_01821 or KJGGLKMO_04791
   Rhea 23592, 23593; KEGG R01041; MetaNetX MNXR95711

2. Glycerol dehydratase, EC 4.2.1.30
   Glycerol → 3-Hydroxypropanal + H2O  (cytosol)
   Genes: (KJGGLKMO_01206 and KJGGLKMO_01207 and KJGGLKMO_01208) or (KJGGLKMO_02486 and KJGGLKMO_02487 and KJGGLKMO_02488)
   Rhea 19765, 19766; KEGG R01047; MetaNetX MNXR100324

3. Dihydroxyacetone kinase, EC 2.7.1.29
   ATP + Dihydroxyacetone → ADP + Dihydroxyacetone phosphate + H+  (cytosol)
   Genes: KJGGLKMO_02495 or KJGGLKMO_04221
   Rhea 15773, 15774; KEGG R01011; MetaNetX MNXR97361

Genes: KJGGLKMO_01821, KJGGLKMO_04791, KJGGLKMO_02495, KJGGLKMO_04221, KJGGLKMO_01206, KJGGLKMO_01207, KJGGLKMO_01208, KJGGLKMO_02486, KJGGLKMO_02487, KJGGLKMO_02488